Formaldehyde assimilation: Ribulose monophosphate pathway in Neisseria gonorrhoeae FA 1090
Subsystem of Neisseria_gonorrhoeae_FA_1090_SEED_model (yw595/SEED), a genome-scale metabolic model of Neisseria gonorrhoeae FA 1090. It holds 8 reactions and 8 genes.

- 6-Phospho-D-gluconate => H2O + 2-Keto-3-deoxy-6-phosphogluconate in the cytosol. 6-Phospho-D-gluconate hydro-lyase (EC 4.2.1.12), encoded by peg.743.
- 2-Keto-3-deoxy-6-phosphogluconate <=> Pyruvate + Glyceraldehyde3-phosphate in the cytosol. 2-dehydro-3-deoxy-D-gluconate-6-phosphate (EC 4.1.2.-, 4.1.2.14), encoded by peg.742.
- D-fructose-1,6-bisphosphate <=> Glycerone-phosphate + Glyceraldehyde3-phosphate in the cytosol. D-Fructose-1,6-bisphosphate D-glyceraldehyde-3-phosphate-lyase (EC 4.1.2.13), encoded by peg.646.
- beta-D-Glucose 6-phosphate <=> D-fructose-6-phosphate in the cytosol. beta-D-Glucose 6-phosphate ketol-isomerase (EC 5.3.1.9), encoded by (peg.1809) or (peg.748).
- D-glucose-6-phosphate <=> D-fructose-6-phosphate in the cytosol. D-Glucose-6-phosphate ketol-isomerase (EC 5.3.1.9), encoded by (peg.1809) or (peg.748).
- L-Glutamine + D-fructose-6-phosphate <=> L-Glutamate + D-Glucosamine phosphate in the cytosol. L-Glutamine:D-fructose-6-phosphate aminotransferase (hexose (EC 2.6.1.16), encoded by peg.1955.
- NADP + D-glucose-6-phosphate <=> NADPH + H+ + 6-phospho-D-glucono-1-5-lactone in the cytosol. D-Glucose-6-phosphate:NADP+ 1-oxoreductase (EC 1.1.1.363, 1.1.1.49), encoded by peg.744.
- NADP + 6-Phospho-D-gluconate => NADPH + CO2 + D-Ribulose5-phosphate in the cytosol. 6-Phospho-D-gluconate:NADP+ 2-oxidoreductase (decarboxylating) (EC 1.1.1.351, 1.1.1.44), encoded by peg.1704.

Genes: peg.743, peg.1809, peg.748, peg.744, peg.1704, peg.646, peg.742, peg.1955